One subsystem of Path2Models BMID000000141448, a genome-scale metabolic model of Staphylococcus aureus subsp. aureus MSHR1132: 3 reactions and 1 gene.
The model assigns no subsystems; reactions are grouped by the KEGG pathway of their KEGG reaction, so a group may be only a fragment of its pathway. Arrows are two-way because the pipeline did not curate directions.

- D-argininium(1+) + a 2-oxocarboxylate ⇌ 5-guanidino-2-oxopentanoate + a D-amino acid in the intracellular. D-Arginine:2-oxoglutarate aminotransferase (EC 2.6.1.21), encoded by dat.
- D-ornithinium(1+) + a 2-oxocarboxylate ⇌ 5-amino-2-oxopentanoic acid zwitterion + a D-amino acid in the intracellular. D-Ornithine:2-oxoglutarate aminotransferase (EC 2.6.1.21), encoded by dat.
- NH4(+) + 5-amino-2-oxopentanoic acid zwitterion + hydrogen peroxide ⇌ D-ornithinium(1+) + H2O + dioxygen in the intracellular. D-Ornithine:oxygen oxidoreductase (deaminating) (EC 1.4.3.3), encoded by dat.

Subsystem: D-Arginine and D-ornithine metabolism